Transport, extracellular in Blautia nov ERR2221370 (part 2 of 2)
Subsystem of AGORA2 Blautia nov ERR2221370, a genome-scale metabolic model of Blautia nov ERR2221370, version 2.01. It holds 114 reactions and 111 genes.

50. Glycyl-L-glutamate transport via ABC system
   ATP [cytosol] + Glycyl-L-glutamate [extracellular space] + Water [cytosol] → ADP [cytosol] + Glycyl-L-glutamate [cytosol] + proton [cytosol] + hydrogenphosphate [cytosol]
   Genes: (ERR2221370.contigs.RAST.CDS.3335 or ERR2221370.contigs.RAST.CDS.2473 or ERR2221370.contigs.RAST.CDS.551 or ERR2221370.contigs.RAST.CDS.1443 or ERR2221370.contigs.RAST.CDS.742 or ERR2221370.contigs.RAST.CDS.3230) or (ERR2221370.contigs.RAST.CDS.740 or ERR2221370.contigs.RAST.CDS.3232) or (ERR2221370.contigs.RAST.CDS.3231 or ERR2221370.contigs.RAST.CDS.2472 or ERR2221370.contigs.RAST.CDS.741) or (ERR2221370.contigs.RAST.CDS.3331 or ERR2221370.contigs.RAST.CDS.2469) or (ERR2221370.contigs.RAST.CDS.547 or ERR2221370.contigs.RAST.CDS.1445 or ERR2221370.contigs.RAST.CDS.738 or ERR2221370.contigs.RAST.CDS.3234)

51. Transport of Glycylleucine by the Apical Pept1 Amino Acid Transporters
   Glycylleucine [extracellular space] + proton [extracellular space] → Glycylleucine [cytosol] + proton [cytosol]
   Genes: (ERR2221370.contigs.RAST.CDS.2473 or ERR2221370.contigs.RAST.CDS.3335 or ERR2221370.contigs.RAST.CDS.551 or ERR2221370.contigs.RAST.CDS.742 or ERR2221370.contigs.RAST.CDS.1443 or ERR2221370.contigs.RAST.CDS.3230) or (ERR2221370.contigs.RAST.CDS.740 or ERR2221370.contigs.RAST.CDS.3232) or (ERR2221370.contigs.RAST.CDS.741 or ERR2221370.contigs.RAST.CDS.2472 or ERR2221370.contigs.RAST.CDS.3231) or (ERR2221370.contigs.RAST.CDS.3331 or ERR2221370.contigs.RAST.CDS.2469) or (ERR2221370.contigs.RAST.CDS.1445 or ERR2221370.contigs.RAST.CDS.738 or ERR2221370.contigs.RAST.CDS.3234 or ERR2221370.contigs.RAST.CDS.547)

52. Glycyl-L-methionine transport via ABC system
   ATP [cytosol] + Glycyl-L-methionine [extracellular space] + Water [cytosol] → ADP [cytosol] + Glycyl-L-methionine [cytosol] + proton [cytosol] + hydrogenphosphate [cytosol]
   Genes: (ERR2221370.contigs.RAST.CDS.551 or ERR2221370.contigs.RAST.CDS.3335 or ERR2221370.contigs.RAST.CDS.2473 or ERR2221370.contigs.RAST.CDS.1443 or ERR2221370.contigs.RAST.CDS.742 or ERR2221370.contigs.RAST.CDS.3230) or (ERR2221370.contigs.RAST.CDS.3232 or ERR2221370.contigs.RAST.CDS.740) or (ERR2221370.contigs.RAST.CDS.741 or ERR2221370.contigs.RAST.CDS.3231 or ERR2221370.contigs.RAST.CDS.2472) or (ERR2221370.contigs.RAST.CDS.2469 or ERR2221370.contigs.RAST.CDS.3331) or (ERR2221370.contigs.RAST.CDS.547 or ERR2221370.contigs.RAST.CDS.738 or ERR2221370.contigs.RAST.CDS.1445 or ERR2221370.contigs.RAST.CDS.3234)

53. Glycyl-L-phenylalanine transport via ABC system
   ATP [cytosol] + Glycylphenylalanine [extracellular space] + Water [cytosol] → ADP [cytosol] + Glycylphenylalanine [cytosol] + proton [cytosol] + hydrogenphosphate [cytosol]
   Genes: (ERR2221370.contigs.RAST.CDS.3335 or ERR2221370.contigs.RAST.CDS.2473 or ERR2221370.contigs.RAST.CDS.551 or ERR2221370.contigs.RAST.CDS.1443 or ERR2221370.contigs.RAST.CDS.742 or ERR2221370.contigs.RAST.CDS.3230) or (ERR2221370.contigs.RAST.CDS.740 or ERR2221370.contigs.RAST.CDS.3232) or (ERR2221370.contigs.RAST.CDS.3231 or ERR2221370.contigs.RAST.CDS.2472 or ERR2221370.contigs.RAST.CDS.741) or (ERR2221370.contigs.RAST.CDS.2469 or ERR2221370.contigs.RAST.CDS.3331) or (ERR2221370.contigs.RAST.CDS.547 or ERR2221370.contigs.RAST.CDS.3234 or ERR2221370.contigs.RAST.CDS.1445 or ERR2221370.contigs.RAST.CDS.738)

54. Glycyl-L-proline transport via ABC system
   ATP [cytosol] + Glycylproline [extracellular space] + Water [cytosol] → ADP [cytosol] + Glycylproline [cytosol] + proton [cytosol] + hydrogenphosphate [cytosol]
   Genes: (ERR2221370.contigs.RAST.CDS.551 or ERR2221370.contigs.RAST.CDS.3335 or ERR2221370.contigs.RAST.CDS.2473 or ERR2221370.contigs.RAST.CDS.3230 or ERR2221370.contigs.RAST.CDS.1443 or ERR2221370.contigs.RAST.CDS.742) or (ERR2221370.contigs.RAST.CDS.3232 or ERR2221370.contigs.RAST.CDS.740) or (ERR2221370.contigs.RAST.CDS.2472 or ERR2221370.contigs.RAST.CDS.3231 or ERR2221370.contigs.RAST.CDS.741) or (ERR2221370.contigs.RAST.CDS.2469 or ERR2221370.contigs.RAST.CDS.3331) or (ERR2221370.contigs.RAST.CDS.547 or ERR2221370.contigs.RAST.CDS.1445 or ERR2221370.contigs.RAST.CDS.738 or ERR2221370.contigs.RAST.CDS.3234)

55. Glycyl-L-tyrosine transport via ABC system
   ATP [cytosol] + Glycyl-L-tyrosine [extracellular space] + Water [cytosol] → ADP [cytosol] + Glycyl-L-tyrosine [cytosol] + proton [cytosol] + hydrogenphosphate [cytosol]
   Genes: (ERR2221370.contigs.RAST.CDS.2473 or ERR2221370.contigs.RAST.CDS.3335 or ERR2221370.contigs.RAST.CDS.551 or ERR2221370.contigs.RAST.CDS.1443 or ERR2221370.contigs.RAST.CDS.742 or ERR2221370.contigs.RAST.CDS.3230) or (ERR2221370.contigs.RAST.CDS.3232 or ERR2221370.contigs.RAST.CDS.740) or (ERR2221370.contigs.RAST.CDS.3231 or ERR2221370.contigs.RAST.CDS.2472 or ERR2221370.contigs.RAST.CDS.741) or (ERR2221370.contigs.RAST.CDS.2469 or ERR2221370.contigs.RAST.CDS.3331) or (ERR2221370.contigs.RAST.CDS.3234 or ERR2221370.contigs.RAST.CDS.738 or ERR2221370.contigs.RAST.CDS.1445 or ERR2221370.contigs.RAST.CDS.547)

56. glycine reversible transport via sodium symport
   Glycine [extracellular space] + Sodium [extracellular space] ⇌ Glycine [cytosol] + Sodium [cytosol]
   Genes: ERR2221370.contigs.RAST.CDS.378

57. H2O Transport via Diffusion
   Water [extracellular space] ⇌ Water [cytosol]

58. hydrogen transport
   Hydrogen [cytosol] ⇌ Hydrogen [extracellular space]

59. Heme transport via ABC system, EC 3.6.3.41
   ATP [cytosol] + Water [cytosol] + Protoheme [extracellular space] → ADP [cytosol] + proton [cytosol] + Protoheme [cytosol] + hydrogenphosphate [cytosol]

60. Mercury (Hg+2) ABC transporter
   ATP [cytosol] + Water [cytosol] + Hg2+ [cytosol] → ADP [cytosol] + proton [cytosol] + Hg2+ [extracellular space] + hydrogenphosphate [cytosol]
   Genes: ERR2221370.contigs.RAST.CDS.442 or ERR2221370.contigs.RAST.CDS.796 or ERR2221370.contigs.RAST.CDS.989 or ERR2221370.contigs.RAST.CDS.1765

61. Hypoxanthine Transport
   Hypoxanthine [extracellular space] ⇌ Hypoxanthine [cytosol]
   Genes: ERR2221370.contigs.RAST.CDS.889

62. L-isoleucine transport via ABC system
   ATP [cytosol] + Water [cytosol] + L-isoleucine [extracellular space] → ADP [cytosol] + proton [cytosol] + L-isoleucine [cytosol] + hydrogenphosphate [cytosol]
   Genes: ERR2221370.contigs.RAST.CDS.202

63. L-isoleucine reversible transport via proton symport
   proton [extracellular space] + L-isoleucine [extracellular space] ⇌ proton [cytosol] + L-isoleucine [cytosol]
   Genes: ERR2221370.contigs.RAST.CDS.2255 or ERR2221370.contigs.RAST.CDS.260

64. L-leucine transport via ABC system
   ATP [cytosol] + Water [cytosol] + L-leucine [extracellular space] → ADP [cytosol] + proton [cytosol] + L-leucine [cytosol] + hydrogenphosphate [cytosol]
   Genes: ERR2221370.contigs.RAST.CDS.202

65. L-leucine reversible transport via proton symport
   proton [extracellular space] + L-leucine [extracellular space] ⇌ proton [cytosol] + L-leucine [cytosol]
   Genes: ERR2221370.contigs.RAST.CDS.260 or ERR2221370.contigs.RAST.CDS.2255

66. L-Lactate Reversible Transport via Proton Symport
   proton [extracellular space] + L-lactate [extracellular space] ⇌ proton [cytosol] + L-lactate [cytosol]

67. maltohexaose transport via ABC system
   ATP [cytosol] + Water [cytosol] + Maltohexaose [extracellular space] → ADP [cytosol] + proton [cytosol] + Maltohexaose [cytosol] + hydrogenphosphate [cytosol]
   Genes: (ERR2221370.contigs.RAST.CDS.1716 or ERR2221370.contigs.RAST.CDS.2580) or (ERR2221370.contigs.RAST.CDS.1039 or ERR2221370.contigs.RAST.CDS.2579 or ERR2221370.contigs.RAST.CDS.1717 or ERR2221370.contigs.RAST.CDS.2994) or ERR2221370.contigs.RAST.CDS.2581

68. Maltotriose transport via ABC system, EC 3.6.3
   ATP [cytosol] + Water [cytosol] + maltotriose [extracellular space] → ADP [cytosol] + proton [cytosol] + maltotriose [cytosol] + hydrogenphosphate [cytosol]
   Genes: unknown gene and (ERR2221370.contigs.RAST.CDS.2994 or ERR2221370.contigs.RAST.CDS.1717 or ERR2221370.contigs.RAST.CDS.2579 or ERR2221370.contigs.RAST.CDS.1039) and (ERR2221370.contigs.RAST.CDS.1716 or ERR2221370.contigs.RAST.CDS.2580) and ERR2221370.contigs.RAST.CDS.2581

69. maltose transport via ABC system, EC 3.6.3.19
   ATP [cytosol] + Water [cytosol] + Maltose [extracellular space] → ADP [cytosol] + proton [cytosol] + Maltose [cytosol] + hydrogenphosphate [cytosol]
   Genes: ((ERR2221370.contigs.RAST.CDS.568 or ERR2221370.contigs.RAST.CDS.711 or ERR2221370.contigs.RAST.CDS.1097 or ERR2221370.contigs.RAST.CDS.185) and (ERR2221370.contigs.RAST.CDS.567 or ERR2221370.contigs.RAST.CDS.712 or ERR2221370.contigs.RAST.CDS.762 or ERR2221370.contigs.RAST.CDS.1096 or ERR2221370.contigs.RAST.CDS.886) and (ERR2221370.contigs.RAST.CDS.182 or ERR2221370.contigs.RAST.CDS.1095 or ERR2221370.contigs.RAST.CDS.566 or ERR2221370.contigs.RAST.CDS.713 or ERR2221370.contigs.RAST.CDS.186)) or (ERR2221370.contigs.RAST.CDS.1924 or ERR2221370.contigs.RAST.CDS.1728) or ((ERR2221370.contigs.RAST.CDS.2994 or ERR2221370.contigs.RAST.CDS.2579 or ERR2221370.contigs.RAST.CDS.1717 or ERR2221370.contigs.RAST.CDS.1039) and (ERR2221370.contigs.RAST.CDS.2580 or ERR2221370.contigs.RAST.CDS.1716) and ERR2221370.contigs.RAST.CDS.2581)

70. maltose transport via PEP:Pyr PTS
   Maltose [extracellular space] + Phosphoenolpyruvate [cytosol] → Maltose 6-phosphate [cytosol] + Pyruvate [cytosol]
   Genes: unknown gene and (ERR2221370.contigs.RAST.CDS.3346 or ERR2221370.contigs.RAST.CDS.3309) and ERR2221370.contigs.RAST.CDS.3309 and unknown gene

71. D-mannose transport via PEP:Pyr PTS
   D-Mannose [extracellular space] + Phosphoenolpyruvate [cytosol] → D-Mannose 6-phosphate [cytosol] + Pyruvate [cytosol]
   Genes: ERR2221370.contigs.RAST.CDS.3309 and unknown genes and (ERR2221370.contigs.RAST.CDS.3309 or ERR2221370.contigs.RAST.CDS.3346) and unknown gene

72. Melibiose transport in via symport, reversible
   proton [extracellular space] + Melibiose [extracellular space] ⇌ proton [cytosol] + Melibiose [cytosol]
   Genes: ERR2221370.contigs.RAST.CDS.1516

73. L-methionyl-L-alanine transport via ABC system
   ATP [cytosol] + Water [cytosol] + L-methionyl-L-alanine [extracellular space] → ADP [cytosol] + proton [cytosol] + L-methionyl-L-alanine [cytosol] + hydrogenphosphate [cytosol]
   Genes: (ERR2221370.contigs.RAST.CDS.1443 or ERR2221370.contigs.RAST.CDS.742 or ERR2221370.contigs.RAST.CDS.3230 or ERR2221370.contigs.RAST.CDS.551 or ERR2221370.contigs.RAST.CDS.3335 or ERR2221370.contigs.RAST.CDS.2473) or (ERR2221370.contigs.RAST.CDS.740 or ERR2221370.contigs.RAST.CDS.3232) or (ERR2221370.contigs.RAST.CDS.741 or ERR2221370.contigs.RAST.CDS.2472 or ERR2221370.contigs.RAST.CDS.3231) or (ERR2221370.contigs.RAST.CDS.3331 or ERR2221370.contigs.RAST.CDS.2469) or (ERR2221370.contigs.RAST.CDS.547 or ERR2221370.contigs.RAST.CDS.1445 or ERR2221370.contigs.RAST.CDS.738 or ERR2221370.contigs.RAST.CDS.3234)

74. L-methionine reversible transport via proton symport
   proton [extracellular space] + L-methionine [extracellular space] ⇌ proton [cytosol] + L-methionine [cytosol]

75. Menaquinone secretion (menaquinone 7)
   Menaquinone 7 [extracellular space] → Menaquinone 7 [cytosol]

76. mannitol transport via PEP:Pyr PTS
   D-Mannitol [extracellular space] + Phosphoenolpyruvate [cytosol] → D-Mannitol 1-phosphate [cytosol] + Pyruvate [cytosol]
   Genes: ERR2221370.contigs.RAST.CDS.3309 and unknown genes and (ERR2221370.contigs.RAST.CDS.3309 or ERR2221370.contigs.RAST.CDS.3346)

77. manganese transport in via proton symport
   proton [extracellular space] + Mn2+ [extracellular space] → proton [cytosol] + Mn2+ [cytosol]

78. Nicotinic acid transport by proton symport reversible
   proton [cytosol] + Nicotinate [cytosol] ⇌ proton [extracellular space] + Nicotinate [extracellular space]

79. Sodium Proton Antiporter (H:Na Is 1:1)
   proton [extracellular space] + Sodium [cytosol] ⇌ proton [cytosol] + Sodium [extracellular space]
   Genes: ERR2221370.contigs.RAST.CDS.2451 or (unknown gene and ERR2221370.contigs.RAST.CDS.2451)

80. Transport of Ammonium ion, EC 3.2.1.18
   Ammonium [extracellular space] ⇌ Ammonium [cytosol]

81. nitrite transport in via proton symport, reversible
   proton [extracellular space] + Nitrite [extracellular space] ⇌ proton [cytosol] + Nitrite [cytosol]
   Genes: ERR2221370.contigs.RAST.CDS.3088

82. nitrate transport in via proton symport
   proton [extracellular space] + Nitrate [extracellular space] → proton [cytosol] + Nitrate [cytosol]
   Genes: ERR2221370.contigs.RAST.CDS.3088

83. O2 transport in via diffusion
   O2 [extracellular space] → O2 [cytosol]

84. Octadecanoate transport via proton symport
   proton [extracellular space] + octadecanoate (n-C18:0) [extracellular space] → proton [cytosol] + octadecanoate (n-C18:0) [cytosol]

85. Lead (Pb+2) ABC transporter
   ATP [cytosol] + Water [cytosol] + Lead [cytosol] → ADP [cytosol] + proton [cytosol] + Lead [extracellular space] + hydrogenphosphate [cytosol]
   Genes: ERR2221370.contigs.RAST.CDS.1765 or ERR2221370.contigs.RAST.CDS.989 or ERR2221370.contigs.RAST.CDS.442 or ERR2221370.contigs.RAST.CDS.796

86. L-phenylalanine reversible transport via proton symport
   proton [extracellular space] + L-phenylalanine [extracellular space] ⇌ proton [cytosol] + L-phenylalanine [cytosol]

87. phosphate transport via ABC system, EC 3.6.3.27
   ATP [cytosol] + Water [cytosol] + hydrogenphosphate [extracellular space] → ADP [cytosol] + proton [cytosol] + 2 hydrogenphosphate [cytosol]
   Genes: ERR2221370.contigs.RAST.CDS.1808 and ERR2221370.contigs.RAST.CDS.1806 and ERR2221370.contigs.RAST.CDS.1809 and ERR2221370.contigs.RAST.CDS.1807

88. PIt7ir
   3 Sodium [extracellular space] + hydrogenphosphate [extracellular space] → 3 Sodium [cytosol] + hydrogenphosphate [cytosol]
   Genes: ERR2221370.contigs.RAST.CDS.2201 or ERR2221370.contigs.RAST.CDS.2721 or ERR2221370.contigs.RAST.CDS.955

89. Pantothenate transport via ECF transporter
   ATP [cytosol] + Water [cytosol] + (R)-Pantothenate [extracellular space] → ADP [cytosol] + proton [cytosol] + hydrogenphosphate [cytosol] + (R)-Pantothenate [cytosol]

90. Putrescine-ABC transport, EC 3.6.3.31
   ATP [cytosol] + Water [cytosol] + Putrescine [extracellular space] → ADP [cytosol] + proton [cytosol] + hydrogenphosphate [cytosol] + Putrescine [cytosol]
   Genes: unknown gene and (ERR2221370.contigs.RAST.CDS.239 or ERR2221370.contigs.RAST.CDS.2238) and ERR2221370.contigs.RAST.CDS.240 and unknown genes and (ERR2221370.contigs.RAST.CDS.2239 or ERR2221370.contigs.RAST.CDS.241) and (ERR2221370.contigs.RAST.CDS.2237 or ERR2221370.contigs.RAST.CDS.238)

91. riboflavin transport in via proton symport reversible
   proton [extracellular space] + Riboflavin [extracellular space] ⇌ proton [cytosol] + Riboflavin [cytosol]
   Genes: ERR2221370.contigs.RAST.CDS.2258

92. salicin transport via PEP:Pyr PTS
   Phosphoenolpyruvate [cytosol] + Salicin [extracellular space] → Pyruvate [cytosol] + Salicin 6-phosphate [cytosol]
   Genes: (ERR2221370.contigs.RAST.CDS.3346 or ERR2221370.contigs.RAST.CDS.3309) and ERR2221370.contigs.RAST.CDS.3347 and ERR2221370.contigs.RAST.CDS.3309 and ERR2221370.contigs.RAST.CDS.3347 and ERR2221370.contigs.RAST.CDS.3347

93. D sorbitol transport via PEPPyr PTS
   Phosphoenolpyruvate [cytosol] + D-glucitol [extracellular space] → Pyruvate [cytosol] + D-Sorbitol 6-phosphate [cytosol]
   Genes: unknown gene and ERR2221370.contigs.RAST.CDS.3309 and unknown genes and (ERR2221370.contigs.RAST.CDS.3309 or ERR2221370.contigs.RAST.CDS.3346)

94. L-serine reversible transport via proton symport
   proton [extracellular space] + L-serine [extracellular space] ⇌ proton [cytosol] + L-serine [cytosol]

95. Siroheme transport via ABC system
   ATP [cytosol] + Water [cytosol] + Siroheme [extracellular space] → ADP [cytosol] + proton [cytosol] + hydrogenphosphate [cytosol] + Siroheme [cytosol]

96. sulfate transport in via proton symport
   proton [extracellular space] + sulfate [extracellular space] ⇌ proton [cytosol] + sulfate [cytosol]

97. spermidine transport via ABC system, EC 3.6.3.31
   ATP [cytosol] + Water [cytosol] + Spermidine [extracellular space] → ADP [cytosol] + proton [cytosol] + hydrogenphosphate [cytosol] + Spermidine [cytosol]
   Genes: (ERR2221370.contigs.RAST.CDS.2238 or ERR2221370.contigs.RAST.CDS.239) and unknown genes and ERR2221370.contigs.RAST.CDS.240 and (ERR2221370.contigs.RAST.CDS.238 or ERR2221370.contigs.RAST.CDS.2237) and (ERR2221370.contigs.RAST.CDS.2239 or ERR2221370.contigs.RAST.CDS.241)

98. succinate transport via proton symport
   proton [extracellular space] + Succinate [extracellular space] ⇌ proton [cytosol] + Succinate [cytosol]

99. sucrose transport via PEP:Pyr PTS, EC 2.7.1.69
   Phosphoenolpyruvate [cytosol] + Sucrose [extracellular space] → Pyruvate [cytosol] + Sucrose 6-phosphate [cytosol]
   Genes: unknown gene and ERR2221370.contigs.RAST.CDS.3309 and (ERR2221370.contigs.RAST.CDS.3346 or ERR2221370.contigs.RAST.CDS.3309) and unknown gene

100. thiamine transport via ABC system
   ATP [cytosol] + Water [cytosol] + Thiamin [extracellular space] → ADP [cytosol] + proton [cytosol] + hydrogenphosphate [cytosol] + Thiamin [cytosol]

101. trehalose transport via PEP:Pyr PTS, EC 2.7.1.69
   Phosphoenolpyruvate [cytosol] + Trehalose [extracellular space] → Pyruvate [cytosol] + alpha,alpha-Trehalose 6-phosphate [cytosol]
   Genes: (ERR2221370.contigs.RAST.CDS.3346 or ERR2221370.contigs.RAST.CDS.3309) and unknown genes and ERR2221370.contigs.RAST.CDS.3309

102. L-tyrosine reversible transport via proton symport
   proton [extracellular space] + L-tyrosine [extracellular space] ⇌ proton [cytosol] + L-tyrosine [cytosol]

103. uracil transport in via proton symport
   proton [extracellular space] + uracil [extracellular space] → proton [cytosol] + uracil [cytosol]
   Genes: ERR2221370.contigs.RAST.CDS.1263

104. Urea Transport via Facilitate Diffusion
   Urea [extracellular space] ⇌ Urea [cytosol]
   Genes: ERR2221370.contigs.RAST.CDS.529

105. L-valine transport via ABC system
   ATP [cytosol] + Water [cytosol] + L-valine [extracellular space] → ADP [cytosol] + proton [cytosol] + hydrogenphosphate [cytosol] + L-valine [cytosol]
   Genes: ERR2221370.contigs.RAST.CDS.202

106. L-valine reversible transport via proton symport
   proton [extracellular space] + L-valine [extracellular space] ⇌ proton [cytosol] + L-valine [cytosol]
   Genes: ERR2221370.contigs.RAST.CDS.2255 or ERR2221370.contigs.RAST.CDS.260

107. xanthine transport in via proton symport
   proton [extracellular space] + Xanthine [extracellular space] → proton [cytosol] + Xanthine [cytosol]
   Genes: ERR2221370.contigs.RAST.CDS.2446 or ERR2221370.contigs.RAST.CDS.57

108. D-Xylose Reversible Transport
   aldehydo-D-xylose [extracellular space] ⇌ aldehydo-D-xylose [cytosol]
   Genes: ERR2221370.contigs.RAST.CDS.2138 or ERR2221370.contigs.RAST.CDS.1875

109. Y+Lat2 Utilized Transport
   L-arginine [extracellular space] + Ornithine [cytosol] ⇌ L-arginine [cytosol] + Ornithine [extracellular space]
   Genes: ERR2221370.contigs.RAST.CDS.651 or ERR2221370.contigs.RAST.CDS.2926 or ERR2221370.contigs.RAST.CDS.1920

110. Major Facilitator(MFS) TCDB:2.A.1.14.6
   Chloride [extracellular space] ⇌ Chloride [cytosol]
   Genes: ERR2221370.contigs.RAST.CDS.2194

111. Copper transport via ABC system, EC 3.6.3.4
   ATP [cytosol] + Cu2+ [extracellular space] + Water [cytosol] → ADP [cytosol] + Cu2+ [cytosol] + proton [cytosol] + hydrogenphosphate [cytosol]
   Genes: ERR2221370.contigs.RAST.CDS.796 or ERR2221370.contigs.RAST.CDS.442 or ERR2221370.contigs.RAST.CDS.989 or ERR2221370.contigs.RAST.CDS.1765

112. Copper export via ATPase, EC 3.6.3, 3.6.3.4
   ATP [cytosol] + Cu2+ [cytosol] + Water [cytosol] → ADP [cytosol] + Cu2+ [extracellular space] + proton [cytosol] + hydrogenphosphate [cytosol]
   Genes: ERR2221370.contigs.RAST.CDS.442 or ERR2221370.contigs.RAST.CDS.796 or ERR2221370.contigs.RAST.CDS.989 or ERR2221370.contigs.RAST.CDS.1765

113. magnesium transport via ABC system, EC 3.6.3.2
   ATP [cytosol] + Water [cytosol] + magnesium [extracellular space] → ADP [cytosol] + proton [cytosol] + magnesium [cytosol] + hydrogenphosphate [cytosol]

114. magnesium transport in/out via permease (no H+)
   magnesium [cytosol] ⇌ magnesium [extracellular space]
   Genes: ERR2221370.contigs.RAST.CDS.1768 or ERR2221370.contigs.RAST.CDS.2235